# Limonene and pinene degradation - Sphingopyxis sp. EG6
KEGG pathway speg00903
Organism: Sphingopyxis sp. EG6 (Prokaryotes > Bacteria > Alphaproteobacteria > Sphingopyxis)
The steps and any description are KEGG's general ones. This genome's genes are matched to them by orthology.
Only part of this genome's gene assignments is listed here.
Class: Metabolism > Metabolism of terpenoids and polyketides

## Reactions
Perillyl aldehyde => Perillic acid. Perillyl aldehyde + H2O + NAD+ <=> Perillic acid + NADH + H+ (R06366, EC 1.2.1.3). Catalysed by aldehyde dehydrogenase (NAD+): SPYCW_3079.
